Pathway: Metabolic pathways - Rhodoferax sp. WC2427 (part 7 of 8)
KEGG pathway rhof01100
Organism: Rhodoferax sp. WC2427 (Prokaryotes > Bacteria > Betaproteobacteria > Rhodoferax)
Genes are placed on KEGG's reference pathway by orthology. The organism may not use every step.

## Further reactions
L-Proline <=> 1-Pyrroline-2-carboxylate. L-Proline + NAD+ <=> 1-Pyrroline-2-carboxylate + NADH + H+ (R01246, EC 1.5.1.1). Catalysed by 1-piperideine-2-carboxylate/1-pyrroline-2-carboxylate reductase [NAD(P)H]: AB3G31_06135.
L-Proline <=> 1-Pyrroline-2-carboxylate. L-Proline + NADP+ <=> 1-Pyrroline-2-carboxylate + NADPH + H+ (R01249, EC 1.5.1.1). Catalysed by 1-piperideine-2-carboxylate/1-pyrroline-2-carboxylate reductase [NAD(P)H]: AB3G31_06135.
L-Proline <=> Hydroxyproline. L-Proline + 2-Oxoglutarate + Oxygen <=> Hydroxyproline + Succinate + CO2 (R01252, EC 1.14.11.2). Catalysed by prolyl 4-hydroxylase: AB3G31_16085.
Hydroxyproline <=> L-1-Pyrroline-3-hydroxy-5-carboxylate. Hydroxyproline + NAD+ <=> L-1-Pyrroline-3-hydroxy-5-carboxylate + NADH + H+ (R03291, EC 1.5.1.2). Catalysed by pyrroline-5-carboxylate reductase: proC.
Hydroxyproline <=> L-1-Pyrroline-3-hydroxy-5-carboxylate. Hydroxyproline + NADP+ <=> L-1-Pyrroline-3-hydroxy-5-carboxylate + NADPH + H+ (R03293, EC 1.5.1.2). Catalysed by pyrroline-5-carboxylate reductase: proC.
L-Proline <=> D-Proline (R01255, EC 5.1.1.4). Catalysed by proline racemase: lhpH (AB3G31_06130).
alpha-D-Ribose 1-phosphate <=> D-Ribose 5-phosphate (R01057, EC 5.4.2.2). Catalysed by phosphoglucomutase: pgm.
UMP <=> UTP. UTP + H2O <=> UMP + Diphosphate (R00662, EC 3.6.1.-). Catalysed by nucleoside triphosphate pyrophosphatase: AB3G31_10895; UTP pyrophosphatase: AB3G31_15460.
UMP <=> Uridine. UMP + H2O <=> Uridine + Orthophosphate (R00963, EC 3.1.3.5). Catalysed by 5'-nucleotidase: AB3G31_17760; 5'/3'-nucleotidase: surE; 5'-nucleotidase / UDP-sugar diphosphatase: ushA.
UMP <=> Uracil. UMP + Diphosphate <=> Uracil + 5-Phospho-alpha-D-ribose 1-diphosphate (R00966, EC 2.4.2.9). Catalysed by uracil phosphoribosyltransferase: upp (AB3G31_10820); pyrimidine operon attenuation protein / uracil phosphoribosyltransferase: pyrR (AB3G31_18140).
UMP <=> Uridine. UTP + Uridine <=> UDP + UMP (R00967). Catalysed by uridine kinase: udk.
UMP <=> Uridine. GTP + Uridine <=> GDP + UMP (R00968, EC 2.7.1.48). Catalysed by uridine kinase: udk.
UMP <=> Uridine. ITP + Uridine <=> IDP + UMP (R00970). Catalysed by uridine kinase: udk.
UMP <=> Uridine. dGTP + Uridine <=> dGDP + UMP (R01880). Catalysed by uridine kinase: udk.
UMP <=> Uridine. dTTP + Uridine <=> dTDP + UMP (R02097). Catalysed by uridine kinase: udk.
UMP <=> Uridine. dCTP + Uridine <=> dCDP + UMP (R02327). Catalysed by uridine kinase: udk.
UMP <=> Uridine. dUTP + Uridine <=> dUDP + UMP (R02332). Catalysed by uridine kinase: udk.
Riboflavin <=> FMN. FMN + H2O <=> Riboflavin + Orthophosphate (R00548, EC 3.1.3.102). Catalysed by FMN hydrolase / 5-amino-6-(5-phospho-D-ribitylamino)uracil phosphatase: AB3G31_07215.
Thiamin diphosphate <=> Thiamin monophosphate. Thiamin diphosphate + H2O <=> Thiamin monophosphate + Orthophosphate (R00615, EC 3.6.1.-). Catalysed by ribosome biogenesis GTPase / thiamine phosphate phosphatase: rsgA.
Thiamin diphosphate <=> Thiamin triphosphate. Thiamin diphosphate + ADP <=> Thiamin triphosphate + AMP (R11319, EC 2.7.4.3). Catalysed by adenylate kinase: adk.
1-Phosphatidyl-D-myo-inositol <=> Inositol 1-phosphate. 1-Phosphatidyl-D-myo-inositol + H2O <=> Inositol 1-phosphate + 1,2-Diacyl-sn-glycerol (R03332, EC 3.1.4.3). Catalysed by phospholipase C: AB3G31_13995.
Inositol 1-phosphate <=> myo-Inositol. Inositol 1-phosphate + H2O <=> myo-Inositol + Orthophosphate (R01185, EC 3.1.3.25). Catalysed by myo-inositol-1(or 4)-monophosphatase: AB3G31_00940, AB3G31_07055.
myo-Inositol <=> 2,4,6/3,5-Pentahydroxycyclohexanone. myo-Inositol + NAD+ <=> 2,4,6/3,5-Pentahydroxycyclohexanone + NADH + H+ (R01183, EC 1.1.1.18). Catalysed by myo-inositol 2-dehydrogenase / D-chiro-inositol 1-dehydrogenase: AB3G31_00685, iolG (AB3G31_03250), iolG (AB3G31_07040), AB3G31_07045, iolG (AB3G31_08415), AB3G31_16045.
2,4,6/3,5-Pentahydroxycyclohexanone <=> 3D-3,5/4-Trihydroxycyclohexane-1,2-dione. 2,4,6/3,5-Pentahydroxycyclohexanone <=> 3D-3,5/4-Trihydroxycyclohexane-1,2-dione + H2O (R02782, EC 4.2.1.44). Catalysed by inosose dehydratase: iolE (AB3G31_14915).
3D-3,5/4-Trihydroxycyclohexane-1,2-dione <=> 5-Deoxy-D-glucuronate. 3D-3,5/4-Trihydroxycyclohexane-1,2-dione + H2O <=> 5-Deoxy-D-glucuronate (R08603, EC 3.7.1.22). Catalysed by 3D-(3,5/4)-trihydroxycyclohexane-1,2-dione acylhydrolase (decyclizing): iolD (AB3G31_14910).
5-Deoxy-D-glucuronate <=> 2-Deoxy-5-keto-D-gluconic acid (R08503, EC 5.3.1.30). Catalysed by 5-deoxy-glucuronate isomerase: iolB (AB3G31_14920).
Menaquinone <=> Menaquinol. Menaquinone + H+ + NADH <=> Menaquinol + NAD+ (R02964, EC 1.6.5.2). Catalysed by NAD(P)H dehydrogenase (quinone): AB3G31_09545.
4-Hydroxybenzoate <=> 4-Hydroxybenzaldehyde. 4-Hydroxybenzaldehyde + NAD+ + H2O <=> 4-Hydroxybenzoate + NADH + H+ (R01293, EC 1.2.1.28). Catalysed by benzaldehyde dehydrogenase (NAD): AB3G31_22000.
3,4-Dihydroxybenzoate <=> 4-Carboxy-2-hydroxymuconate semialdehyde. 3,4-Dihydroxybenzoate + Oxygen <=> 4-Carboxy-2-hydroxymuconate semialdehyde (R01632, EC 1.13.11.8). Catalysed by protocatechuate 4,5-dioxygenase, alpha chain: ligA (AB3G31_09655), AB3G31_09750; protocatechuate 4,5-dioxygenase, beta chain: AB3G31_09660, AB3G31_09755.
4-Hydroxybenzoate <=> 3,4-Dihydroxybenzoate. 4-Hydroxybenzoate + Oxygen + NADPH + H+ <=> 3,4-Dihydroxybenzoate + NADP+ + H2O (R01298, EC 1.14.13.2). Catalysed by p-hydroxybenzoate 3-monooxygenase: pobA (AB3G31_12465).
2-Polyprenyl-6-methoxy-1,4-benzoquinone <=> 2-Polyprenyl-3-methyl-6-methoxy-1,4-benzoquinone. 2-Polyprenyl-6-methoxy-1,4-benzoquinone + S-Adenosyl-L-methionine <=> 2-Polyprenyl-3-methyl-6-methoxy-1,4-benzoquinone + S-Adenosyl-L-homocysteine (R08774). Catalysed by demethylmenaquinone methyltransferase / 2-methoxy-6-polyprenyl-1,4-benzoquinol methylase: ubiE.
2-Polyprenyl-3-methyl-6-methoxy-1,4-benzoquinone <=> 2-Polyprenyl-3-methyl-5-hydroxy-6-methoxy-1,4-benzoquinone. 2-Polyprenyl-3-methyl-6-methoxy-1,4-benzoquinone + Reduced acceptor + Oxygen <=> 2-Polyprenyl-3-methyl-5-hydroxy-6-methoxy-1,4-benzoquinone + Acceptor + H2O (R08775, EC 1.14.13.-). Catalysed by 3-demethoxyubiquinol 3-hydroxylase: coq7.
Links Ubiquinol and Ubiquinone. 2 Ubiquinol + Oxygen + 4 H+ <=> 2 Ubiquinone + 2 H2O + 4 H+ (R11325, EC 7.1.1.7). Catalysed by cytochrome bd ubiquinol oxidase subunit I: AB3G31_16245; cytochrome bd ubiquinol oxidase subunit II: cydB (AB3G31_16240).
Links Ubiquinol and Ubiquinone. 2 Ubiquinol + Oxygen + 8 H+ <=> 2 Ubiquinone + 2 H2O + 8 H+ (R11335, EC 7.1.1.3). Catalysed by cytochrome o ubiquinol oxidase subunit II: cyoA (AB3G31_13190); cytochrome o ubiquinol oxidase subunit I: cyoB (AB3G31_13195).
L-Homocysteine <=> L-Methionine. S-Methyl-L-methionine + L-Homocysteine <=> 2 L-Methionine (R11063, EC 2.1.1.10). Catalysed by homocysteine S-methyltransferase: mmuM (AB3G31_09615).
meso-2,6-Diaminoheptanedioate <=> UDP-N-acetylmuramoyl-L-alanyl-gamma-D-glutamyl-meso-2,6-diaminopimelate. ATP + UDP-N-acetylmuramoyl-L-alanyl-D-glutamate + meso-2,6-Diaminoheptanedioate <=> ADP + Orthophosphate + UDP-N-acetylmuramoyl-L-alanyl-gamma-D-glutamyl-meso-2,6-diaminopimelate (R02788, EC 6.3.2.13). Catalysed by UDP-N-acetylmuramoyl-L-alanyl-D-glutamate--2,6-diaminopimelate ligase: AB3G31_19595.
UDP-N-acetylmuramoyl-L-alanyl-gamma-D-glutamyl-meso-2,6-diaminopimelate <=> UDP-N-acetylmuramoyl-L-alanyl-D-glutamyl-6-carboxy-L-lysyl-D-alanyl-D-alanine. ATP + UDP-N-acetylmuramoyl-L-alanyl-gamma-D-glutamyl-meso-2,6-diaminopimelate + D-Alanyl-D-alanine <=> ADP + Orthophosphate + UDP-N-acetylmuramoyl-L-alanyl-D-glutamyl-6-carboxy-L-lysyl-D-alanyl-D-alanine (R04617, EC 6.3.2.10). Catalysed by UDP-N-acetylmuramoyl-tripeptide--D-alanyl-D-alanine ligase: murF (AB3G31_19590).
UDP-N-acetylmuramoyl-L-alanyl-D-glutamyl-6-carboxy-L-lysyl-D-alanyl-D-alanine <=> Undecaprenyl-diphospho-N-acetylmuramoyl-L-alanyl-D-glutamyl-meso-2,6-diaminopimeloyl-D-alanyl-D-alanine. UDP-N-acetylmuramoyl-L-alanyl-D-glutamyl-6-carboxy-L-lysyl-D-alanyl-D-alanine + di-trans,poly-cis-Undecaprenyl phosphate <=> UMP + Undecaprenyl-diphospho-N-acetylmuramoyl-L-alanyl-D-glutamyl-meso-2,6-diaminopimeloyl-D-alanyl-D-alanine (R05630, EC 2.7.8.13). Catalysed by phospho-N-acetylmuramoyl-pentapeptide-transferase: mraY (AB3G31_19585).
Undecaprenyl-diphospho-N-acetylmuramoyl-L-alanyl-D-glutamyl-meso-2,6-diaminopimeloyl-D-alanyl-D-alanine <=> Undecaprenyl-diphospho-N-acetylmuramoyl-(N-acetylglucosamine)-L-alanyl-D-glutamyl-meso-2,6-diaminopimeloyl-D-alanyl-D-alanine. Undecaprenyl-diphospho-N-acetylmuramoyl-L-alanyl-D-glutamyl-meso-2,6-diaminopimeloyl-D-alanyl-D-alanine + UDP-N-acetyl-alpha-D-glucosamine <=> Undecaprenyl-diphospho-N-acetylmuramoyl-(N-acetylglucosamine)-L-alanyl-D-glutamyl-meso-2,6-diaminopimeloyl-D-alanyl-D-alanine + UDP (R05032, EC 2.4.1.227). Catalysed by UDP-N-acetylglucosamine--N-acetylmuramyl-(pentapeptide) pyrophosphoryl-undecaprenol N-acetylglucosamine transferase: murG (AB3G31_19570).
Sucrose <=> D-Glucose + D-Fructose. Sucrose + H2O <=> D-Fructose + D-Glucose (R00801, EC 3.2.1.10, 3.2.1.20, 3.2.1.26). Catalysed by oligo-1,6-glucosidase: AB3G31_01420, AB3G31_08025; alpha-glucosidase: AB3G31_01045, AB3G31_21965; beta-fructofuranosidase: AB3G31_16910.
Sucrose <=> D-Fructose. Sucrose + Amylose <=> D-Fructose + Amylose (R01823, EC 2.4.1.4). Catalysed by amylosucrase: AB3G31_21675.
Cellobiose <=> D-Glucose. Cellobiose + H2O <=> 2 D-Glucose (R00306, EC 3.2.1.21). Catalysed by beta-glucosidase: AB3G31_00290, AB3G31_04925, AB3G31_14040, AB3G31_20750; beta-glucosidase: AB3G31_07000.
Cellodextrin <=> Cellobiose. Cellodextrin + (n-2) H2O <=> (n-2) D-Glucose + Cellobiose (R02887, EC 3.2.1.21). Catalysed by beta-glucosidase: AB3G31_00290, AB3G31_04925, AB3G31_14040, AB3G31_20750; beta-glucosidase: AB3G31_07000.
beta-D-Glucoside <=> D-Glucose. beta-D-Glucoside + H2O <=> D-Glucose + ROH (R03527, EC 3.2.1.21). Catalysed by beta-glucosidase: AB3G31_00290, AB3G31_04925, AB3G31_14040, AB3G31_20750; beta-glucosidase: AB3G31_07000.
D-Glucarate <=> 5-Dehydro-4-deoxy-D-glucarate. D-Glucarate <=> 5-Dehydro-4-deoxy-D-glucarate + H2O (R02752, EC 4.2.1.40). Catalysed by glucarate dehydratase: gudD (AB3G31_01020), gudD (AB3G31_10025).
5-Dehydro-4-deoxy-D-glucarate <=> 2,5-Dioxopentanoate. 5-Dehydro-4-deoxy-D-glucarate <=> 2,5-Dioxopentanoate + H2O + CO2 (R02279, EC 4.2.1.41). Catalysed by 5-dehydro-4-deoxyglucarate dehydratase: kdgD (AB3G31_05850).
2,5-Dioxopentanoate <=> 2-Oxoglutarate. 2,5-Dioxopentanoate + NAD+ + H2O <=> 2-Oxoglutarate + NADH + H+ (R11768, EC 1.2.1.-). Catalysed by alpha-ketoglutaric semialdehyde dehydrogenase: AB3G31_05855.
5-Dehydro-4-deoxy-D-glucarate <=> 2-Hydroxy-3-oxopropanoate. 5-Dehydro-4-deoxy-D-glucarate <=> Pyruvate + 2-Hydroxy-3-oxopropanoate (R02754, EC 4.1.2.20). Catalysed by 2-dehydro-3-deoxyglucarate aldolase: AB3G31_10735, AB3G31_16015.
D-Glucarate <=> 2-Dehydro-3-deoxy-D-glucarate. D-Glucarate <=> 2-Dehydro-3-deoxy-D-glucarate + H2O (R08056, EC 4.2.1.40). Catalysed by glucarate dehydratase: gudD.
L-Lyxonate <=> 2-Dehydro-3-deoxy-L-arabinonate. L-Lyxonate <=> 2-Dehydro-3-deoxy-L-arabinonate + H2O (R12761, EC 4.2.1.176). Catalysed by L-lyxonate dehydratase: AB3G31_19165.
2-Dehydro-3-deoxy-L-arabinonate <=> 2,5-Dioxopentanoate. 2-Dehydro-3-deoxy-L-arabinonate <=> 2,5-Dioxopentanoate + H2O (R02278, EC 4.2.1.43). Catalysed by 2-keto-3-deoxy-L-arabinonate dehydratase: AB3G31_06595, AB3G31_19170.
L-Arabinonate <=> 2-Dehydro-3-deoxy-L-arabinonate. L-Arabinonate <=> 2-Dehydro-3-deoxy-L-arabinonate + H2O (R02522, EC 4.2.1.25). Catalysed by L-arabonate dehydrase: AB3G31_03710, AB3G31_06590.
Toluate <=> cis-1,2-Dihydroxy-4-methylcyclohexa-3,5-diene-1-carboxylate. Toluate + Oxygen + NADPH + H+ <=> cis-1,2-Dihydroxy-4-methylcyclohexa-3,5-diene-1-carboxylate + NADP+ (R05291, EC 1.14.12.-). Catalysed by benzoate/toluate 1,2-dioxygenase subunit alpha: benA; benzoate/toluate 1,2-dioxygenase subunit beta: benB; benzoate/toluate 1,2-dioxygenase reductase component: benC.
cis-1,2-Dihydroxy-4-methylcyclohexa-3,5-diene-1-carboxylate <=> 4-Methylcatechol. cis-1,2-Dihydroxy-4-methylcyclohexa-3,5-diene-1-carboxylate + NADP+ <=> 4-Methylcatechol + CO2 + NADPH + H+ (R05293, EC 1.3.1.67). Catalysed by dihydroxycyclohexadiene carboxylate dehydrogenase: AB3G31_14830.
3-Indoleacetonitrile <=> Indole-3-acetate. 3-Indoleacetonitrile + 2 H2O <=> Indole-3-acetate + Ammonia (R03093, EC 3.5.5.1). Catalysed by nitrilase: AB3G31_11490.
3-Oxoadipyl-CoA <=> 3-Oxoadipate. Succinyl-CoA + 3-Oxoadipate <=> Succinate + 3-Oxoadipyl-CoA (R02990, EC 2.8.3.6). Catalysed by 3-oxoadipate CoA-transferase, alpha subunit: AB3G31_14850; 3-oxoadipate CoA-transferase, beta subunit: AB3G31_14855.
3-Oxoadipate <=> 2-Maleylacetate. 3-Oxoadipate + NAD+ <=> 2-Maleylacetate + NADH + H+ (R02988, EC 1.3.1.32). Catalysed by maleylacetate reductase: AB3G31_03235.
3-Oxoadipate <=> 2-Maleylacetate. 3-Oxoadipate + NADP+ <=> 2-Maleylacetate + NADPH + H+ (R02989, EC 1.3.1.32). Catalysed by maleylacetate reductase: AB3G31_03235.
L-Formylkynurenine <=> Formylanthranilate. L-Formylkynurenine + H2O <=> Formylanthranilate + L-Alanine (R03936, EC 3.7.1.3). Catalysed by kynureninase: kynU.
Formylanthranilate <=> Anthranilate. Formylanthranilate + H2O <=> Formate + Anthranilate (R00988, EC 3.5.1.9). Catalysed by arylformamidase: kynB.
Anthranilate <=> L-Kynurenine. L-Kynurenine + H2O <=> Anthranilate + L-Alanine (R00987, EC 3.7.1.3). Catalysed by kynureninase: kynU.
3-Hydroxyanthranilate <=> Cinnavalininate. 2 3-Hydroxyanthranilate + 4 Oxygen <=> Cinnavalininate + 2 Superoxide + 2 Hydrogen peroxide + 2 H+ (R02670, EC 1.11.1.21, 1.11.1.6). Catalysed by catalase: AB3G31_06165; catalase-peroxidase: katG.
Nicotinate D-ribonucleotide <=> Nicotinate. Nicotinate D-ribonucleotide + Diphosphate + ADP + Orthophosphate <=> Nicotinate + 5-Phospho-alpha-D-ribose 1-diphosphate + ATP + H2O + H+ (R01724, EC 6.3.4.21). Catalysed by nicotinate phosphoribosyltransferase: pncB (AB3G31_08090).
Nicotinate D-ribonucleotide <=> Nicotinate D-ribonucleoside. Nicotinate D-ribonucleotide + H2O <=> Nicotinate D-ribonucleoside + Orthophosphate (R03346, EC 3.1.3.5). Catalysed by 5'-nucleotidase: AB3G31_17760; 5'/3'-nucleotidase: surE; 5'-nucleotidase / UDP-sugar diphosphatase: ushA.
NAD+ <=> NADP+. ATP + NAD+ <=> ADP + NADP+ (R00104, EC 2.7.1.23). Catalysed by NAD+ kinase: AB3G31_03030.
NAD+ <=> NADP+. NADPH + NAD+ + H+ <=> NADP+ + NADH + H+ (R13176, EC 7.1.1.1). Catalysed by proton-translocating NAD(P)+ transhydrogenase subunit alpha: AB3G31_20355, AB3G31_20360; proton-translocating NAD(P)+ transhydrogenase subunit beta: AB3G31_20350.
dGDP <=> dGTP. dGTP + Pyruvate <=> dGDP + Phosphoenolpyruvate (R01858, EC 2.7.1.40). Catalysed by pyruvate kinase: pyk.
dGDP <=> dGMP. ATP + dGMP <=> ADP + dGDP (R02090, EC 2.7.4.8). Catalysed by guanylate kinase: gmk.
L-Alanine <=> D-Alanine (R00401, EC 5.1.1.1). Catalysed by alanine racemase: alr (AB3G31_21700).
(1R,6S)-1,6-Dihydroxycyclohexa-2,4-diene-1-carboxylate <=> Benzoate. Benzoate + NADPH + H+ + Oxygen <=> (1R,6S)-1,6-Dihydroxycyclohexa-2,4-diene-1-carboxylate + NADP+ (R05622, EC 1.14.12.10). Catalysed by benzoate/toluate 1,2-dioxygenase subunit alpha: benA; benzoate/toluate 1,2-dioxygenase subunit beta: benB; benzoate/toluate 1,2-dioxygenase reductase component: benC.
Formate <=> CO2. Formate + NAD+ <=> H+ + CO2 + NADH (R00519, EC 1.17.1.9). Catalysed by formate dehydrogenase major subunit: fdhF (AB3G31_05360); formate dehydrogenase iron-sulfur subunit: AB3G31_05355; formate dehydrogenase subunit delta: AB3G31_05370; formate dehydrogenase subunit gamma: AB3G31_05350.
L-Arginine <=> D-Arginine (R00567, EC 5.1.1.10). Catalysed by amino-acid racemase: AB3G31_13845.
4-Guanidinobutanal <=> 4-Guanidinobutanoate. 4-Guanidinobutanal + NAD+ + H2O <=> 4-Guanidinobutanoate + NADH + H+ (R03177, EC 1.2.1.54). Catalysed by 4-guanidinobutyraldehyde dehydrogenase / NAD-dependent aldehyde dehydrogenase: AB3G31_13370, AB3G31_21245.
D-Arginine <=> 5-Guanidino-2-oxopentanoate. D-Arginine + 2-Oxo acid <=> 5-Guanidino-2-oxopentanoate + D-Amino acid (R02924, EC 2.6.1.21). Catalysed by D-alanine transaminase: AB3G31_20975.
Indole <=> L-Tryptophan. L-Serine + Indole <=> L-Tryptophan + H2O (R00674, EC 4.2.1.20). Catalysed by tryptophan synthase alpha chain: trpA; tryptophan synthase beta chain: trpB.
Pyridoxal phosphate <=> Pyridoxamine phosphate. Pyridoxamine phosphate + H2O + Oxygen <=> Pyridoxal phosphate + Ammonia + Hydrogen peroxide (R00277, EC 1.4.3.5). Catalysed by pyridoxamine 5'-phosphate oxidase: pdxH.
D-Gluconic acid <=> D-Glucono-1,5-lactone. D-Glucono-1,5-lactone + H2O <=> D-Gluconic acid (R01519, EC 3.1.1.17). Catalysed by gluconolactonase: AB3G31_05380.
D-Gluconic acid <=> 6-Phospho-D-gluconate. ATP + D-Gluconic acid <=> ADP + 6-Phospho-D-gluconate (R01737, EC 2.7.1.12). Catalysed by gluconokinase: AB3G31_07130.
O-Phospho-L-serine <=> L-Cysteine. O-Phospho-L-serine + Hydrogen sulfide <=> L-Cysteine + Orthophosphate (R07274, EC 2.5.1.47). Catalysed by cysteine synthase: cysK.
Thymine <=> Thymidine. Thymidine + Orthophosphate <=> Thymine + 2-Deoxy-D-ribose 1-phosphate (R01570, EC 2.4.2.2). Catalysed by purine/pyrimidine-nucleoside phosphorylase: AB3G31_04030.
dTTP <=> dTMP. dTTP + H2O <=> dTMP + Diphosphate (R11323, EC 3.6.1.-). Catalysed by nucleoside triphosphate pyrophosphatase: AB3G31_10895.
Thymidine <=> dTMP. dTMP + H2O <=> Thymidine + Orthophosphate (R01569, EC 3.1.3.5). Catalysed by 5'-nucleotidase: AB3G31_17760; 5'/3'-nucleotidase: surE; 5'-nucleotidase / UDP-sugar diphosphatase: ushA.
7,8-Diaminononanoate <=> 8-Amino-7-(carboxyamino)nonanoate. 7,8-Diaminononanoate + CO2 <=> 8-Amino-7-(carboxyamino)nonanoate (R12933, EC 6.3.3.3). Catalysed by dethiobiotin synthetase: bioD.
3-Hydroxypimeloyl-CoA <=> 3-Oxopimeloyl-CoA. 3-Hydroxypimeloyl-CoA + NAD+ <=> 3-Oxopimeloyl-CoA + NADH + H+ (R05305, EC 1.1.1.35). Catalysed by 3-hydroxyacyl-CoA dehydrogenase: AB3G31_02010, AB3G31_12090.
3-Oxopimeloyl-CoA <=> Glutaryl-CoA. 3-Oxopimeloyl-CoA + CoA <=> Glutaryl-CoA + Acetyl-CoA (R05586, EC 2.3.1.16). Catalysed by acetyl-CoA acyltransferase: AB3G31_12085, AB3G31_02020.
Biotin <=> Biotinyl-5'-AMP. ATP + Biotin <=> Diphosphate + Biotinyl-5'-AMP (R01074, EC 6.3.4.15). Catalysed by BirA family transcriptional regulator, biotin operon repressor / biotin---[acetyl-CoA-carboxylase] ligase: AB3G31_00095.
Biotinyl-5'-AMP <=> Holo-[carboxylase]. Biotinyl-5'-AMP + Apo-[carboxylase] <=> AMP + Holo-[carboxylase] (R05145, EC 6.3.4.15). Catalysed by BirA family transcriptional regulator, biotin operon repressor / biotin---[acetyl-CoA-carboxylase] ligase: AB3G31_00095.
(S)-Allantoin <=> (R)(-)-Allantoin (R03925, EC 5.1.99.3). Catalysed by allantoin racemase: AB3G31_00490.
Allantoate <=> (S)-Ureidoglycine. Allantoate + H2O <=> (S)-Ureidoglycine + Ammonia + CO2 (R02423, EC 3.5.3.9). Catalysed by allantoate deiminase: uraD (AB3G31_07635).
(S)-Ureidoglycolate <=> Urea. (S)-Ureidoglycolate <=> Glyoxylate + Urea (R00776, EC 4.3.2.3). Catalysed by ureidoglycolate lyase: AB3G31_13175.
Urea <=> Urea-1-carboxylate. ATP + Urea + HCO3- <=> ADP + Orthophosphate + Urea-1-carboxylate (R00774, EC 6.3.4.6). Catalysed by urea/guanidine carboxylase: uca (AB3G31_13465).
Urea-1-carboxylate <=> CO2. Urea-1-carboxylate + H2O <=> 2 CO2 + 2 Ammonia (R00005, EC 3.5.1.54). Catalysed by allophanate hydrolase: atzF (AB3G31_13460), atzF (AB3G31_19235).
Urea <=> HCO3-. Urea + 2 H2O <=> HCO3- + 2 Ammonia (R13420, EC 3.5.1.5). Catalysed by urease subunit alpha: ureC (AB3G31_06890); urease subunit beta: AB3G31_06895; urease subunit gamma: AB3G31_06905.
HCO3- <=> CO2. HCO3- + H+ <=> CO2 + H2O (R10092, EC 4.2.1.1). Catalysed by carbonic anhydrase: can (AB3G31_19050); carbonic anhydrase: AB3G31_18790.
Starch <=> Dextrin. Starch <=> Dextrin + Maltose (R02112, EC 3.2.1.1). Catalysed by maltose alpha-D-glucosyltransferase / alpha-amylase: AB3G31_11600.
Maltodextrin <=> Maltose. Maltodextrin + H2O <=> Maltose (R11262, EC 3.2.1.1). Catalysed by maltose alpha-D-glucosyltransferase / alpha-amylase: AB3G31_11600.
Maltose <=> D-Glucose. Maltose + H2O <=> 2 D-Glucose (R00028, EC 3.2.1.20). Catalysed by alpha-glucosidase: AB3G31_01045, AB3G31_21965.
Maltose <=> alpha,alpha-Trehalose (R01557, EC 5.4.99.16). Catalysed by maltose alpha-D-glucosyltransferase / alpha-amylase: AB3G31_11600.
Maltose <=> D-Glucose. Amylose + n D-Glucose <=> n Maltose (R05196, EC 2.4.1.25). Catalysed by 4-alpha-glucanotransferase: malQ.
Tetrahydrobiopterin <=> 4a-Hydroxytetrahydrobiopterin. L-Phenylalanine + Tetrahydrobiopterin + Oxygen <=> L-Tyrosine + 4a-Hydroxytetrahydrobiopterin (R07211, EC 1.14.16.1). Catalysed by phenylalanine-4-hydroxylase: phhA.
4a-Hydroxytetrahydrobiopterin <=> Dihydrobiopterin. 4a-Hydroxytetrahydrobiopterin <=> Dihydrobiopterin + H2O (R04734, EC 4.2.1.96). Catalysed by 4a-hydroxytetrahydrobiopterin dehydratase: AB3G31_07530.
Tetrahydrobiopterin <=> 7,8-Dihydrobiopterin. Tetrahydrobiopterin + NADP+ <=> 7,8-Dihydrobiopterin + NADPH + H+ (R11765, EC 1.5.1.3). Catalysed by dihydrofolate reductase: AB3G31_06725.
L-Ornithine <=> L-Proline. L-Ornithine <=> L-Proline + Ammonia (R00671, EC 4.3.1.12). Catalysed by ornithine cyclodeaminase: AB3G31_20800.
O-Acetyl-L-serine <=> S-Sulfo-L-cysteine. O-Acetyl-L-serine + Thiosulfate <=> S-Sulfo-L-cysteine + Acetate (R03132, EC 2.5.1.144). Catalysed by S-sulfo-L-cysteine synthase (O-acetyl-L-serine-dependent): cysM (AB3G31_16145).
Naringenin <=> Naringenin 7-O-beta-D-glucoside. Naringenin 7-O-beta-D-glucoside + H2O <=> Naringenin + beta-D-Glucose (R13081, EC 3.2.1.21). Catalysed by beta-glucosidase: AB3G31_00290, AB3G31_04925, AB3G31_14040, AB3G31_20750; beta-glucosidase: AB3G31_07000.
(S)-4-Hydroxymandelonitrile <=> Dhurrin. Dhurrin + H2O <=> (S)-4-Hydroxymandelonitrile + beta-D-Glucose (R10035, EC 3.2.1.21). Catalysed by beta-glucosidase: AB3G31_00290, AB3G31_04925, AB3G31_14040, AB3G31_20750; beta-glucosidase: AB3G31_07000.
Reduced FMN <=> FMN. Reduced FMN + NADP+ <=> FMN + NADPH + H+ (R05706, EC 1.5.1.38). Catalysed by FMN reductase: ssuE.
2-Hydroxy-5-carboxymethylmuconate semialdehyde <=> 5-Carboxymethyl-2-hydroxymuconate. 2-Hydroxy-5-carboxymethylmuconate semialdehyde + NADP+ + H2O <=> 5-Carboxymethyl-2-hydroxymuconate + NADPH + H+ (R04419, EC 1.1.1.312). Catalysed by 2-hydroxy-4-carboxymuconate semialdehyde hemiacetal dehydrogenase: AB3G31_09665.
L-Ribulose 5-phosphate <=> L-Ribulose. ATP + L-Ribulose <=> ADP + L-Ribulose 5-phosphate (R02439, EC 2.7.1.16). Catalysed by ribulokinase: AB3G31_01630.
Formaldehyde <=> Formate. Formaldehyde + NAD+ + H2O <=> Formate + NADH + H+ (R00604, EC 1.2.1.46). Catalysed by glutathione-independent formaldehyde dehydrogenase: fdhA (AB3G31_21495).
Formaldehyde <=> S-(Hydroxymethyl)glutathione. Glutathione + Formaldehyde <=> S-(Hydroxymethyl)glutathione (R06982, EC 4.4.1.22). Catalysed by S-(hydroxymethyl)glutathione synthase: gfa (AB3G31_08910).
S-(Hydroxymethyl)glutathione <=> S-Formylglutathione. S-(Hydroxymethyl)glutathione + NAD+ <=> S-Formylglutathione + NADH + H+ (R06983, EC 1.1.1.284). Catalysed by S-(hydroxymethyl)glutathione dehydrogenase / alcohol dehydrogenase: AB3G31_03195, AB3G31_08905, AB3G31_14420.
S-Formylglutathione <=> Formate. S-Formylglutathione + H2O <=> Formate + Glutathione (R00527, EC 3.1.2.12). Catalysed by S-formylglutathione hydrolase: fghA (AB3G31_03200), fghA (AB3G31_14425).
D-Galacturonate <=> D-Galactaro-1,5-lactone. D-Galacturonate + NAD+ <=> D-Galactaro-1,5-lactone + NADH + H+ (R10841, EC 1.1.1.203). Catalysed by uronate dehydrogenase: AB3G31_05835.
Molybdoenzyme molybdenum cofactor <=> Guanylyl molybdenum cofactor. Molybdoenzyme molybdenum cofactor + GTP <=> Guanylyl molybdenum cofactor + Diphosphate (R11581, EC 2.7.7.77). Catalysed by molybdenum cofactor guanylyltransferase: mobA (AB3G31_13695).
5-Oxoproline <=> L-Glutamate. ATP + 5-Oxoproline + 2 H2O <=> ADP + Orthophosphate + L-Glutamate (R00251, EC 3.5.2.9). Catalysed by 5-oxoprolinase (ATP-hydrolysing) subunit A: AB3G31_15265.
Propanoate <=> Propanoyl-CoA. ATP + Propanoate + CoA <=> AMP + Diphosphate + Propanoyl-CoA (R00925, EC 6.2.1.1, 6.2.1.17). Catalysed by acetyl-CoA synthetase: acs; propionyl-CoA synthetase: AB3G31_13820.
Propanoate <=> Propanoyl-CoA. Acetyl-CoA + Propanoate <=> Acetate + Propanoyl-CoA (R00928, EC 2.8.3.1). Catalysed by propionate CoA-transferase: AB3G31_05745.
myo-Inositol 4-phosphate <=> myo-Inositol. myo-Inositol 4-phosphate + H2O <=> myo-Inositol + Orthophosphate (R01186, EC 3.1.3.25). Catalysed by myo-inositol-1(or 4)-monophosphatase: AB3G31_00940, AB3G31_07055.
4-Aminobutyraldehyde <=> 4-Aminobutanoate. 4-Aminobutyraldehyde + NAD+ + H2O <=> 4-Aminobutanoate + NADH + H+ (R02549, EC 1.2.1.19, 1.2.1.-). Catalysed by aminobutyraldehyde dehydrogenase: AB3G31_09435; 4-guanidinobutyraldehyde dehydrogenase / NAD-dependent aldehyde dehydrogenase: AB3G31_13370, AB3G31_21245.
Putrescine <=> 4-Aminobutyraldehyde. Putrescine + Pyruvate <=> 4-Aminobutyraldehyde + L-Alanine (R08714, EC 2.6.1.113). Catalysed by putrescine---pyruvate transaminase: AB3G31_13395.
5-Hydroxy-N-formylkynurenine <=> 5-Hydroxykynurenine. 5-Hydroxy-N-formylkynurenine + H2O <=> 5-Hydroxykynurenine + Formate (R04911, EC 3.5.1.9). Catalysed by arylformamidase: kynB.
3,4-Dihydroxymandelaldehyde <=> 3,4-Dihydroxyphenylethyleneglycol. 3,4-Dihydroxyphenylethyleneglycol + NAD+ <=> 3,4-Dihydroxymandelaldehyde + NADH + H+ (R04880, EC 1.1.1.1). Catalysed by S-(hydroxymethyl)glutathione dehydrogenase / alcohol dehydrogenase: AB3G31_03195, AB3G31_08905, AB3G31_14420.
Creatinine <=> Creatine. Creatinine + H2O <=> Creatine (R01884, EC 3.5.2.10). Catalysed by creatinine amidohydrolase: AB3G31_02175.
Creatinine <=> N-Methylhydantoin. Creatinine + H2O <=> N-Methylhydantoin + Ammonia (R02922, EC 3.5.4.21). Catalysed by cytosine/creatinine deaminase: AB3G31_07220, AB3G31_11375.
L-Glutamate 5-semialdehyde <=> L-Glutamate. L-Glutamate 5-semialdehyde + NAD+ + H2O <=> L-Glutamate + NADH + H+ (R00245, EC 1.2.1.88). Catalysed by 1-pyrroline-5-carboxylate dehydrogenase: pruA; RHH-type transcriptional regulator, proline utilization regulon repressor / proline dehydrogenase / delta 1-pyrroline-5-carboxylate dehydrogenase: AB3G31_16835, AB3G31_20785.
Parapyruvate <=> Pyruvate. Parapyruvate <=> 2 Pyruvate (R00008, EC 4.1.3.17). Catalysed by 4-hydroxy-4-methyl-2-oxoglutarate aldolase: ligK (AB3G31_09645).
Arabinan <=> L-Arabinose. Arabinan + H2O <=> Arabinan + L-Arabinose (R01762, EC 3.2.1.55). Catalysed by alpha-L-arabinofuranosidase: AB3G31_11055.
Lactose <=> alpha-D-Glucose + D-Galactose. Lactose + H2O <=> alpha-D-Glucose + D-Galactose (R01678, EC 3.2.1.23). Catalysed by beta-galactosidase: AB3G31_06415.
Raffinose <=> Sucrose. Raffinose + H2O <=> D-Galactose + Sucrose (R01103, EC 3.2.1.22). Catalysed by alpha-galactosidase: AB3G31_05480; alpha-galactosidase: AB3G31_05470.
Raffinose <=> Melibiose. Raffinose + H2O <=> Melibiose + D-Fructose (R02410, EC 3.2.1.26). Catalysed by beta-fructofuranosidase: AB3G31_16910.
Melibiose <=> D-Glucose. Melibiose + H2O <=> D-Galactose + D-Glucose (R01101, EC 3.2.1.22). Catalysed by alpha-galactosidase: AB3G31_05480; alpha-galactosidase: AB3G31_05470.
Stachyose <=> D-Gal alpha 1->6D-Gal alpha 1->6D-Glucose. Stachyose + H2O <=> D-Gal alpha 1->6D-Gal alpha 1->6D-Glucose + D-Fructose (R03635, EC 3.2.1.26). Catalysed by beta-fructofuranosidase: AB3G31_16910.
D-Gal alpha 1->6D-Gal alpha 1->6D-Glucose <=> D-Galactose. D-Gal alpha 1->6D-Gal alpha 1->6D-Glucose + H2O <=> D-Galactose + Melibiose (R05549, EC 3.2.1.22). Catalysed by alpha-galactosidase: AB3G31_05480; alpha-galactosidase: AB3G31_05470.
Raffinose <=> Stachyose. Stachyose + H2O <=> Raffinose + D-Galactose (R03634, EC 3.2.1.22). Catalysed by alpha-galactosidase: AB3G31_05480; alpha-galactosidase: AB3G31_05470.
sn-Glycerol 3-phosphate <=> Glycerone phosphate. sn-Glycerol 3-phosphate + NAD+ <=> Glycerone phosphate + NADH + H+ (R00842, EC 1.1.1.94). Catalysed by glycerol-3-phosphate dehydrogenase (NAD(P)+): AB3G31_07750.
sn-Glycerol 3-phosphate <=> Glycerone phosphate. sn-Glycerol 3-phosphate + NADP+ <=> Glycerone phosphate + NADPH + H+ (R00844, EC 1.1.1.94). Catalysed by glycerol-3-phosphate dehydrogenase (NAD(P)+): AB3G31_07750.
sn-Glycerol 3-phosphate <=> Glycerol. ATP + Glycerol <=> ADP + sn-Glycerol 3-phosphate (R00847, EC 2.7.1.30). Catalysed by glycerol kinase: glpK (AB3G31_20025).
sn-Glycerol 3-phosphate <=> Glycerone phosphate. sn-Glycerol 3-phosphate + FAD <=> Glycerone phosphate + FADH2 (R00848, EC 1.1.5.3). Catalysed by glycerol-3-phosphate dehydrogenase: AB3G31_19985.
sn-Glycerol 3-phosphate <=> 1-Acyl-sn-glycerol 3-phosphate. Acyl phosphate + sn-Glycerol 3-phosphate <=> 1-Acyl-sn-glycerol 3-phosphate + Orthophosphate (R12241, EC 2.3.1.275). Catalysed by acyl phosphate:glycerol-3-phosphate acyltransferase: plsY (AB3G31_04000).
1-Organyl-2-lyso-sn-glycero-3-phosphocholine <=> 1-Radyl-2-acyl-sn-glycero-3-phosphocholine. 1-Radyl-2-acyl-sn-glycero-3-phosphocholine + H2O <=> 1-Organyl-2-lyso-sn-glycero-3-phosphocholine + Carboxylate (R07387, EC 3.1.1.4). Catalysed by phospholipase A1/A2: AB3G31_01645.
1,2-Diacyl-sn-glycerol <=> Phosphatidate. ATP + 1,2-Diacyl-sn-glycerol <=> ADP + Phosphatidate (R02240, EC 2.7.1.107). Catalysed by diacylglycerol kinase (ATP): AB3G31_13085.
N-Acetyl-D-glucosamine 6-phosphate <=> D-Glucosamine 6-phosphate. N-Acetyl-D-glucosamine 6-phosphate + H2O <=> D-Glucosamine 6-phosphate + Acetate (R02059, EC 3.5.1.25). Catalysed by N-acetylglucosamine-6-phosphate deacetylase: nagA (AB3G31_14720).
Lactosylceramide <=> Globotriaosylceramide. H2O + Globotriaosylceramide <=> D-Galactose + Lactosylceramide (R05961, EC 3.2.1.22). Catalysed by alpha-galactosidase: AB3G31_05480; alpha-galactosidase: AB3G31_05470.
Ethanolamine <=> Acetaldehyde. Ethanolamine <=> Acetaldehyde + Ammonia (R00749, EC 4.3.1.7). Catalysed by ethanolamine ammonia-lyase large subunit: AB3G31_00050; ethanolamine ammonia-lyase small subunit: eutC (AB3G31_00055).
CDP-diacylglycerol <=> Phosphatidylglycerophosphate. CDP-diacylglycerol + sn-Glycerol 3-phosphate <=> CMP + Phosphatidylglycerophosphate (R01801, EC 2.7.8.5). Catalysed by CDP-diacylglycerol---glycerol-3-phosphate 3-phosphatidyltransferase: pgsA (AB3G31_15450).
Phosphatidylglycerophosphate <=> Phosphatidylglycerol. Phosphatidylglycerophosphate + H2O <=> Phosphatidylglycerol + Orthophosphate (R02029, EC 3.1.3.27). Catalysed by phosphatidylglycerophosphatase A: AB3G31_20070.
Cardiolipin <=> Phosphatidylglycerol. 2 Phosphatidylglycerol <=> Cardiolipin + Glycerol (R07390, EC 2.7.8.-). Catalysed by cardiolipin synthase A/B: cls (AB3G31_06210), clsB (AB3G31_08345), AB3G31_09335.
D-Glucose 6-phosphate <=> D-Glucose. ATP + D-Glucose <=> ADP + D-Glucose 6-phosphate (R00299, EC 2.7.1.2). Catalysed by glucokinase: AB3G31_18730.
D-Glucose 6-phosphate <=> D-Fructose 6-phosphate (R00771, EC 5.3.1.9). Catalysed by glucose-6-phosphate isomerase: pgi.
D-Ornithine <=> 5-Amino-2-oxopentanoic acid. D-Ornithine + 2-Oxo acid <=> 5-Amino-2-oxopentanoic acid + D-Amino acid (R02459, EC 2.6.1.21). Catalysed by D-alanine transaminase: AB3G31_20975.
Lactosylceramide <=> Glucosylceramide. Lactosylceramide + H2O <=> Glucosylceramide + D-Galactose (R03355, EC 3.2.1.23). Catalysed by beta-galactosidase: AB3G31_06415.
Glutathione <=> Cys-Gly. Glutathione + H2O <=> Cys-Gly + L-Glutamate (R00494, EC 3.4.19.13). Catalysed by gamma-glutamyltranspeptidase / glutathione hydrolase: ggt (AB3G31_10435).
Cys-Gly <=> Glycine + L-Cysteine. Cys-Gly + H2O <=> L-Cysteine + Glycine (R00899, EC 3.4.11.1, 3.4.11.2). Catalysed by leucyl aminopeptidase: AB3G31_10375; aminopeptidase N: pepN (AB3G31_03960).
